One subsystem of Alcanivorax-pacificus (paromita98/RECONSTRUCTION-OF-GENOME-SCALE-METABOLIC-MODEL), a genome-scale metabolic model of Isoalcanivorax pacificus: 25 reactions.

1. Phosphatidylcholine 2-acylhydrolase, EC 3.1.1.4
   H2O + Lecithin ⇌ H+ + Carboxylic acid + 2-Lysolecithin  (cytosol)

2. Plasmenylethanolamine 2-acylhydrolase, EC 3.1.1.4
   H2O + Plasmenylethanolamine ⇌ H+ + Carboxylic acid + 1-Alkenylglycerophosphoethanolamine  (cytosol)

3. Plasmanylcholine 2-acylhydrolase, EC 3.1.1.4
   H2O + 1-Radyl-2-acyl-sn-glycero-3-phosphocholine ⇌ H+ + Carboxylic acid + 1-Alkyl-sn-glycero-3-phosphocholine  (cytosol)

4. Plasmenylcholine 2-acylhydrolase, EC 3.1.1.4
   H2O + Plasmenylcholine ⇌ H+ + Carboxylic acid + 1-Alkenylglycerophosphocholine  (cytosol)

5. Plasmenylcholine 2-acylhydrolase, EC 3.1.1.4
   H2O + Plasmenylcholine ⇌ H+ + 1-Alkenylglycerophosphocholine + Alkanate  (cytosol)

6. Phospholipase A2 (phosphatidate, n-C12:0) (periplasm), EC 3.1.1.4
   H2O + 1,2-didodecanoyl-sn-glycerol 3-phosphate → 2 H+ + ddca + 1-dodecanoyl-sn-glycerol 3-phosphate  (cytosol)

7. Phospholipase A2 (phosphatidate, n-C14:0) (periplasm), EC 3.1.1.4
   H2O + 1,2-ditetradecanoyl-sn-glycerol 3-phosphate → 2 H+ + Myristic acid + 1-tetradecanoyl-sn-glycerol 3-phosphate  (cytosol)

8. Phospholipase A2 (phosphatidate, n-C14:1) (periplasm), EC 3.1.1.4
   H2O + 1,2-ditetradec-7-enoyl-sn-glycerol 3-phosphate → H+ + 1-tetradec-7-enoyl-sn-glycerol 3-phosphate + tetradecenoate  (cytosol)

9. Phospholipase A2 (phosphatidate, n-C16:0) (periplasm), EC 3.1.1.4
   H2O + 1,2-dihexadecanoyl-sn-glycerol 3-phosphate → H+ + Palmitate + 1-hexadecanoyl-sn-glycerol 3-phosphate  (cytosol)

10. Phospholipase A2 (phosphatidate, n-C16:1) (periplasm), EC 3.1.1.4
   H2O + 1,2-dihexadec-9-enoyl-sn-glycerol 3-phosphate → H+ + 1-hexadec-9-enoyl-sn-glycerol 3-phosphate + hexadecenoate  (cytosol)

11. Phospholipase A2 (phosphatidate, n-C18:0) (periplasm), EC 3.1.1.4
   H2O + 1,2-dioctadecanoyl-sn-glycerol 3-phosphate → 2 H+ + 1-octadecanoyl-sn-glycerol 3-phosphate + ocdca  (cytosol)

12. Phospholipase A2 (phosphatidate, n-C18:1) (periplasm), EC 3.1.1.4
   H2O + 1,2-dioctadec-11-enoyl-sn-glycerol 3-phosphate → H+ + 1-octadec-11-enoyl-sn-glycerol 3-phosphate + octadecenoate  (cytosol)

13. Phospholipase A2 (phosphatidylethanolamine, n-C12:0) (periplasm), EC 3.1.1.4
   H2O + phosphatidylethanolamine didodecanoyl → H+ + ddca + 1-Acyl-sn-glycero-3-phosphoethanolamine dodecanoyl  (cytosol)

14. Phospholipase A2 (phosphatidylethanolamine, n-C14:0) (periplasm), EC 3.1.1.4
   H2O + phosphatidylethanolamine ditetradecanoyl → H+ + Myristic acid + 1-Acyl-sn-glycero-3-phosphoethanolamine tetradecanoyl  (cytosol)

15. Phospholipase A2 (phosphatidylethanolamine, n-C14:1) (periplasm), EC 3.1.1.4
   H2O + phosphatidylethanolamine ditetradec-7-enoyl → H+ + tetradecenoate + 1-Acyl-sn-glycero-3-phosphoethanolamine tetradec-7-enoyl  (cytosol)

16. Phospholipase A2 (phosphatidylethanolamine, n-C16:0) (periplasm), EC 3.1.1.4
   H2O + phosphatidylethanolamine dihexadecanoyl → H+ + Palmitate + 1-Acyl-sn-glycero-3-phosphoethanolamine hexadecanoyl  (cytosol)

17. Phospholipase A2 (phosphatidylethanolamine, n-C16:1) (periplasm), EC 3.1.1.4
   H2O + phosphatidylethanolamine dihexadec-9enoyl → H+ + hexadecenoate + 1-Acyl-sn-glycero-3-phosphoethanolamine hexadec-9-enoyl  (cytosol)

18. Phospholipase A2 (phosphatidylethanolamine, n-C18:1) (periplasm), EC 3.1.1.4
   H2O + phosphatidylethanolamine dioctadec-11-enoyl → H+ + octadecenoate + L-2-Lysophosphatidylethanolamine  (cytosol)

19. Phospholipase A2 (phosphatidylglycerol, n-C12:0) (periplasm), EC 3.1.1.4
   H2O + Phosphatidylglycerol didodecanoyl → H+ + ddca + 1-Acyl-sn-glycero-3-phosphoglycerol dodecanoyl  (cytosol)

20. Phospholipase A2 (phosphatidylglycerol, n-C14:0) (periplasm), EC 3.1.1.4
   H2O + Phosphatidylglycerol ditetradecanoyl → H+ + Myristic acid + 1-Acyl-sn-glycero-3-phosphoglycerol tetradecanoyl  (cytosol)

21. Phospholipase A2 (phosphatidylglycerol, n-C14:1) (periplasm), EC 3.1.1.4
   H2O + Phosphatidylglycerol ditetradec-7-enoyl → H+ + tetradecenoate + 1-Acyl-sn-glycero-3-phosphoglycerol tetradec-7-enoyl  (cytosol)

22. Phospholipase A2 (phosphatidylglycerol, n-C16:0) (periplasm), EC 3.1.1.4
   H2O + Phosphatidylglycerol dihexadecanoyl → H+ + Palmitate + 1-Acyl-sn-glycero-3-phosphoglycerol hexadecanoyl  (cytosol)

23. Phospholipase A2 (phosphatidylglycerol, n-C16:1) (periplasm), EC 3.1.1.4
   H2O + Phosphatidylglycerol dihexadec-9-enoyl → H+ + hexadecenoate + 1-Acyl-sn-glycero-3-phosphoglycerol hexadec-9-enoyl  (cytosol)

24. Phospholipase A2 (phosphatidylglycerol, n-C18:0) (periplasm), EC 3.1.1.4
   H2O + Phosphatidylglycerol dioctadecanoyl → H+ + ocdca + 1-Acyl-sn-glycero-3-phosphoglycerol octadecanoyl  (cytosol)

25. Phospholipase A2 (phosphatidylglycerol, n-C18:1) (periplasm), EC 3.1.1.4
   H2O + Phosphatidylglycerol dioctadec-11-enoyl → H+ + octadecenoate + 1-Acyl-sn-glycero-3-phosphoglycerol octadec-11-enoyl  (cytosol)

Subsystem: maresin biosynthesis